Histidine Degradation in Bradyrhizobium diazoefficiens USDA 110
Subsystem of Bradyrhizobium_japonicum_USDA_110_SEED_model (yw595/SEED), a genome-scale metabolic model of Bradyrhizobium diazoefficiens USDA 110. It holds 5 reactions and 5 genes.

1. 4-imidazolone-5-propanoate amidohydrolase, EC 3.5.2.7
   H2O + 4-Imidazolone-5-propanoate => N-Formimino-L-glutamate  (cytosol)
   Genes: peg.6243

2. N-Formimino-L-glutamate iminohydrolase, EC 3.5.3.13
   H2O + N-Formimino-L-glutamate <=> NH3 + N-Formyl-L-glutamate  (cytosol)
   Genes: peg.6244

3. N-Formyl-L-glutamate amidohydrolase, EC 3.5.1.68
   H2O + N-Formyl-L-glutamate <=> L-Glutamate + Formate  (cytosol)
   Genes: peg.7730

4. 4,5-Dihydro-4-oxo-5-imidazolepropanoate hydro-lyase, EC 4.2.1.49
   4-Imidazolone-5-propanoate <=> H2O + Urocanate  (cytosol)
   Genes: peg.6241

5. L-Histidine ammonia-lyase, EC 4.3.1.3
   L-Histidine => NH3 + Urocanate  (cytosol)
   Genes: peg.6242